Glycerolipid metabolism - Zymomonas mobilis subsp. mobilis ATCC 29191
KEGG pathway zmb00561
Organism: Zymomonas mobilis subsp. mobilis ATCC 29191 (Prokaryotes > Bacteria > Alphaproteobacteria > Zymomonas)
Genes are placed on KEGG's reference pathway by orthology. The organism may not use every step.
Class: Metabolism > Lipid metabolism

Reactions
* 1-Acyl-sn-glycerol 3-phosphate => Phosphatidate. Phosphatidate + CoA <=> 1-Acyl-sn-glycerol 3-phosphate + Acyl-CoA (R02241, EC 2.3.1.51). Catalysed by 1-acyl-sn-glycerol-3-phosphate acyltransferase: ZZ6_0836.
* Acyl phosphate + sn-Glycerol 3-phosphate => 1-Acyl-sn-glycerol 3-phosphate. Acyl phosphate + sn-Glycerol 3-phosphate <=> 1-Acyl-sn-glycerol 3-phosphate + Orthophosphate (R12241, EC 2.3.1.275). Catalysed by acyl phosphate:glycerol-3-phosphate acyltransferase: ZZ6_0137.
* D-Glycerate => 2-Phospho-D-glycerate. D-Glycerate + ATP <=> 2-Phospho-D-glycerate + ADP (R08572, EC 2.7.1.165). Catalysed by glycerate 2-kinase: ZZ6_1144.
* Acyl-[acyl-carrier protein] => Acyl phosphate. Acyl-[acyl-carrier protein] + Orthophosphate <=> Acyl phosphate + Acyl-carrier protein (R12240, EC 2.3.1.274). Catalysed by phosphate acyltransferase: ZZ6_1251.
